983706.0 (lanl/friendlyNets): Thiamine metabolism
Organism: Bifidobacterium reuteri
11 reactions and 5 genes.
The model file names no subsystems; reactions are grouped by the subsystem or pathway that their identifiers have in BiGG, VMH, KEGG or MetaCyc, so a group may be only a fragment of its pathway.

1. 1-Deoxy-D-xylulose-5-phosphate pyruvate-lyase (carboxylating), EC 2.2.1.7
   Pyruvate + H+ + Glyceraldehyde3-phosphate -> CO2 + 1-deoxy-D-xylulose5-phosphate  (cytosol)
   Genes: WP_150335571.1

2. 2-methyl-4-amino-5-hydroxymethylpyrimidine-diphosphate:4-methyl-5-(2-phosphoethyl)-thiazole 2-methyl-4-aminopyridine-5-methenyltransferase, EC 2.5.1.3
   4-Methyl-5--2-phosphoethyl-thiazole + 4-Amino-2-methyl-5-diphosphomethylpyrimidine -> Thiamine phosphate + PPi  (cytosol)
   Genes: WP_150335900.1

3. thiamin monophosphate phosphohydrolase, EC 3.1.3.-, 3.1.3.100, 3.1.3.2
   H2O + Thiamine phosphate -> Phosphate + Thiamin  (cytosol)

4. ATP:thiamine diphosphotransferase, EC 2.7.6.2
   ATP + Thiamin -> TPP + AMP + H+  (cytosol)
   Genes: WP_150335661.1

5. Thiamin hydrolase, EC 3.5.99.2
   H2O + Thiamin -> H+ + Toxopyrimidine + 4-Methyl-5--2-hydroxyethyl-thiazole  (cytosol)

6. ATP:4-amino-5-hydroxymethyl-2-methylpyrimidine 5-phosphotransferase, EC 2.7.1.49
   Toxopyrimidine + ATP -> 4-Amino-5-phosphomethyl-2-methylpyrimidine + ADP + H+  (cytosol)
   Genes: WP_150335898.1

7. ATP:4-amino-2-methyl-5-phosphomethylpyrimidine phosphotransferase, EC 2.7.4.7
   ATP + H+ + 4-Amino-5-phosphomethyl-2-methylpyrimidine -> ADP + 4-Amino-2-methyl-5-diphosphomethylpyrimidine  (cytosol)
   Genes: WP_150335898.1

8. thiamine-phosphate diphosphorylase, EC 2.5.1.3
   2-(2-Carboxy-4-methylthiazol-5-yl)ethyl phosphate + 2 H+ + 4-Amino-2-methyl-5-diphosphomethylpyrimidine -> CO2 + PPi + Thiamine phosphate  (cytosol)
   Genes: WP_150335900.1

9. thiC (gene name), EC 4.1.99.17
   S-Adenosyl-L-methionine + AIR <-> CO + 5'-Deoxyadenosine + Formate + L-Methionine + H+ + 4-Amino-5-phosphomethyl-2-methylpyrimidine  (cytosol)
   Genes: WP_150335900.1

10. rxn02485
   Toxopyrimidine -> AIR  (cytosol)

11. ATP:4-methyl-5-(2-hydroxyethyl)-thiazole 2-phosphotransferase, EC 2.7.1.50
   4-Methyl-5--2-hydroxyethyl-thiazole + ATP -> ADP + H+ + 4-Methyl-5--2-phosphoethyl-thiazole  (cytosol)
   Genes: WP_081886660.1

Genes: WP_150335900.1, WP_150335898.1, WP_150335661.1, WP_150335571.1, WP_081886660.1